One subsystem of PlantCoreMetabolism v1.3.0 (cropsinsilico/tissue-specific-FBA-models), a genome-scale metabolic model of an organism or community that the file does not name: 17 reactions and 63 genes.

1. FUMHYDR-RXN:Fumarate hydratase, EC 4.2.1.2
   H2O + Fumarate ⇌ L-Malate  (cytoplasm)
   Genes: Glyma.02G015700 or Glyma.10G016200 or Glyma.11G155200 or Glyma.02G015800

2. MALATE-DEH-RXN:Malate dehydrogenase, EC 1.1.1.37
   L-Malate + NAD ⇌ NADH + H+ + OXALACETIC_ACID  (cytoplasm)
   Genes: Glyma.11G043900 or Glyma.12G159300 or Glyma.13G104800 or Glyma.08G063800 or Glyma.05G026300 or Glyma.17G100600 or Glyma.01G197700 or Glyma.17G100600 or Glyma.07G185400 or Glyma.06G231500 or Glyma.10G006500 or Glyma.02G005500 or Glyma.05G026300 or Glyma.08G063800 or Glyma.12G159300 or Glyma.11G043900 or Glyma.05G026300 or Glyma.11G043900 or Glyma.13G104800 or Glyma.07G113600 or Glyma.07G185400 or Glyma.01G197700 or Glyma.17G100600 or Glyma.06G231500 or Glyma.10G006500 or Glyma.07G185400 or Glyma.02G005500 or Glyma.07G113600 or Glyma.08G063800

3. ACONITATEDEHYDR-RXN:Aconitate hydratase, EC 4.2.1.3
   Citrate ⇌ H2O + CIS-ACONITATE  (cytoplasm)
   Genes: Glyma.03G135100 or Glyma.14G105300 or Glyma.20G036700 or Glyma.01G053900 or Glyma.12G193800 or Glyma.11G080600 or Glyma.12G098900 or Glyma.01G216100 or Glyma.13G308700 or Glyma.06G305700 or Glyma.11G165500 or Glyma.01G162800 or Glyma.12G171900 or Glyma.19G065100

4. ACONITATEHYDR-RXN:NIL, EC 4.2.1.3
   CIS-ACONITATE + H2O ⇌ THREO-DS-ISO-CITRATE  (cytoplasm)
   Genes: Glyma.12G193800 or Glyma.13G308700 or Glyma.03G135100 or Glyma.20G036700 or Glyma.11G080600 or Glyma.14G105300 or Glyma.06G305700 or Glyma.01G216100 or Glyma.12G098900 or Glyma.01G053900 or Glyma.01G162800 or Glyma.19G065100 or Glyma.11G165500 or Glyma.12G171900

5. MALATE-DEH-RXN:Malate dehydrogenase, EC 1.1.1.37
   L-Malate + NAD ⇌ OXALACETIC_ACID + H+ + NADH  (plastid)
   Genes: Glyma.11G043900 or Glyma.12G159300 or Glyma.13G104800 or Glyma.08G063800 or Glyma.05G026300 or Glyma.17G100600 or Glyma.01G197700 or Glyma.17G100600 or Glyma.07G185400 or Glyma.06G231500 or Glyma.10G006500 or Glyma.02G005500 or Glyma.05G026300 or Glyma.08G063800 or Glyma.12G159300 or Glyma.11G043900 or Glyma.05G026300 or Glyma.11G043900 or Glyma.13G104800 or Glyma.07G113600 or Glyma.07G185400 or Glyma.01G197700 or Glyma.17G100600 or Glyma.06G231500 or Glyma.10G006500 or Glyma.07G185400 or Glyma.02G005500 or Glyma.07G113600 or Glyma.08G063800

6. MALATE-DEH-RXN:Malate dehydrogenase, EC 1.1.1.37
   L-Malate + NAD ⇌ NADH + H+ + OXALACETIC_ACID  (peroxisome)
   Genes: Glyma.11G043900 or Glyma.12G159300 or Glyma.13G104800 or Glyma.08G063800 or Glyma.05G026300 or Glyma.17G100600 or Glyma.01G197700 or Glyma.17G100600 or Glyma.07G185400 or Glyma.06G231500 or Glyma.10G006500 or Glyma.02G005500 or Glyma.05G026300 or Glyma.08G063800 or Glyma.12G159300 or Glyma.11G043900 or Glyma.05G026300 or Glyma.11G043900 or Glyma.13G104800 or Glyma.07G113600 or Glyma.07G185400 or Glyma.01G197700 or Glyma.17G100600 or Glyma.06G231500 or Glyma.10G006500 or Glyma.07G185400 or Glyma.02G005500 or Glyma.07G113600 or Glyma.08G063800

7. CITSYN-RXN:Citrate (si)-synthase, EC 2.3.3.1
   H2O + OXALACETIC_ACID + ACETYL-COA → CO-A + Citrate + H+  (peroxisome)
   Genes: Glyma.08G157700 or Glyma.18G104400 or Glyma.15G268500 or Glyma.08G311200 or Glyma.14G026400 or Glyma.02G288500

8. FUMHYDR-RXN:Fumarate hydratase, EC 4.2.1.2
   H2O + Fumarate ⇌ L-Malate  (mitochondrion)
   Genes: Glyma.02G015700 or Glyma.10G016200 or Glyma.11G155200 or Glyma.02G015800

9. MALATE-DEH-RXN:Malate dehydrogenase, EC 1.1.1.37
   L-Malate + NAD ⇌ H+ + NADH + OXALACETIC_ACID  (mitochondrion)
   Genes: Glyma.11G043900 or Glyma.12G159300 or Glyma.13G104800 or Glyma.08G063800 or Glyma.05G026300 or Glyma.17G100600 or Glyma.01G197700 or Glyma.17G100600 or Glyma.07G185400 or Glyma.06G231500 or Glyma.10G006500 or Glyma.02G005500 or Glyma.05G026300 or Glyma.08G063800 or Glyma.12G159300 or Glyma.11G043900 or Glyma.05G026300 or Glyma.11G043900 or Glyma.13G104800 or Glyma.07G113600 or Glyma.07G185400 or Glyma.01G197700 or Glyma.17G100600 or Glyma.06G231500 or Glyma.10G006500 or Glyma.07G185400 or Glyma.02G005500 or Glyma.07G113600 or Glyma.08G063800

10. CITSYN-RXN:Citrate (si)-synthase, EC 2.3.3.1
   H2O + OXALACETIC_ACID + ACETYL-COA → H+ + Citrate + CO-A  (mitochondrion)
   Genes: Glyma.08G157700 or Glyma.18G104400 or Glyma.15G268500 or Glyma.08G311200 or Glyma.14G026400 or Glyma.02G288500

11. ACONITATEDEHYDR-RXN:Aconitate hydratase, EC 4.2.1.3
   Citrate ⇌ CIS-ACONITATE + H2O  (mitochondrion)
   Genes: Glyma.03G135100 or Glyma.14G105300 or Glyma.20G036700 or Glyma.01G053900 or Glyma.12G193800 or Glyma.11G080600 or Glyma.12G098900 or Glyma.01G216100 or Glyma.13G308700 or Glyma.06G305700 or Glyma.11G165500 or Glyma.01G162800 or Glyma.12G171900 or Glyma.19G065100

12. ACONITATEHYDR-RXN:NIL, EC 4.2.1.3
   CIS-ACONITATE + H2O ⇌ THREO-DS-ISO-CITRATE  (mitochondrion)
   Genes: Glyma.12G193800 or Glyma.13G308700 or Glyma.03G135100 or Glyma.20G036700 or Glyma.11G080600 or Glyma.14G105300 or Glyma.06G305700 or Glyma.01G216100 or Glyma.12G098900 or Glyma.01G053900 or Glyma.01G162800 or Glyma.19G065100 or Glyma.11G165500 or Glyma.12G171900

13. ISOCITRATE-DEHYDROGENASE-NAD+-RXN:Isocitrate dehydrogenase (NAD+), EC 1.1.1.41
   THREO-DS-ISO-CITRATE + NAD → 2-KETOGLUTARATE + CARBON-DIOXIDE + NADH  (mitochondrion)
   Genes: Glyma.10G058100 or Glyma.11G084000 or Glyma.16G118900 or Glyma.14G001900 or Glyma.13G144900 or Glyma.02G042100

14. 2OXOGLUTARATEDEH-RXN:NIL
   2-KETOGLUTARATE + CO-A + NAD → SUC-COA + CARBON-DIOXIDE + NADH  (mitochondrion)

15. SUCCCOASYN-RXN:Succinate--CoA ligase (ADP-forming), EC 6.2.1.5
   Pi + SUC-COA + 0.2 aADP + 0.8 ADP → 0.1 aATP + CO-A + 0.9 ATP + 0.1 H+ + Succinate  (mitochondrion)
   Genes: Glyma.10G039000 or Glyma.04G142900 or Glyma.16G213200 or Glyma.13G125400 or Glyma.18G157500 or Glyma.09G164900

16. SUCCINATE-DEHYDROGENASE-UBIQUINONE-RXN:Succinate dehydrogenase (ubiquinone), EC 1.3.5.1
   Succinate [mitochondrion] + UBIQUINONE [mitochondrion innermembrane interacting with cristal space] → Fumarate [mitochondrion] + UBIQUINOL [mitochondrion innermembrane interacting with cristal space]
   Genes: Glyma.06G305600 or Glyma.11G067800 or Glyma.04G178000 or Glyma.14G081700 or Glyma.06G185100 or Glyma.16G066200 or Glyma.16G026500 or Glyma.07G057500 or Glyma.01G175600 or Glyma.02G057400 or Glyma.04G178200 or Glyma.17G243600 or Glyma.04G179700 or Glyma.12G099000 or Glyma.20G018300

17. SUCCINATE-DEHYDROGENASE-UBIQUINONE-RXN:Succinate dehydrogenase (ubiquinone), EC 1.3.5.1
   Succinate [mitochondrion] + UBIQUINONE [mitochondrion innermembrane interacting with inter membrane space] → Fumarate [mitochondrion] + UBIQUINOL [mitochondrion innermembrane interacting with inter membrane space]
   Genes: Glyma.06G305600 or Glyma.11G067800 or Glyma.04G178000 or Glyma.14G081700 or Glyma.06G185100 or Glyma.16G066200 or Glyma.16G026500 or Glyma.07G057500 or Glyma.01G175600 or Glyma.02G057400 or Glyma.04G178200 or Glyma.17G243600 or Glyma.04G179700 or Glyma.12G099000 or Glyma.20G018300

Subsystem: TCAcyclevariationIII(eukaryotic)